Path2Models BMID000000140728: Pyruvate metabolism
Organism: Shewanella sp. (strain W3-18-1)
39 reactions and 80 genes.
The model assigns no subsystems; reactions are grouped by the KEGG pathway of their KEGG reaction, so a group may be only a fragment of its pathway. Arrows are two-way because the pipeline did not curate directions.

1. Acetyl-CoA:acetyl-CoA C-acetyltransferase (MNXR341_i), EC 2.3.1.16, 2.3.1.9
   CoA + acetoacetyl-CoA(4-) <=> 2 acetyl-CoA(4-)  (intracellular)
   Genes: Sputw3181_2704
   KEGG R00238

2. acetyl-CoA:enzyme N6-(dihydrolipoyl)lysine S-acetyltransferase (MNXR15075_i), EC 2.3.1.12
   dihydrolipoylprotein + acetyl-CoA(4-) <=> CoA + [Dihydrolipoyllysine-residue acetyltransferase] S-acetyldihydrolipoyllysine  (intracellular)
   Genes: Sputw3181_0527 or Sputw3181_0526 or Sputw3181_0528
   KEGG R02569

3. R03270 (MNXR59470_i), EC 1.2.4.1
   H(+) + [Dihydrolipoyllysine-residue acetyltransferase] S-acetyldihydrolipoyllysine + Thiamine diphosphate <=> 2-Hydroxyethyl-ThPP + Enzyme N6-(lipoyl)lysine  (intracellular)
   Genes: Sputw3181_0526 or Sputw3181_0527 or Sputw3181_0528
   KEGG R03270

4. pyruvate:thiamin diphosphate acetaldehydetransferase (decarboxylating) (MNXR59103_i), EC 1.2.4.1, 2.2.1.6, 4.1.1.1
   H(+) + H(+) + pyruvate + Thiamine diphosphate <=> CO(2) + 2-Hydroxyethyl-ThPP  (intracellular)
   Genes: Sputw3181_0526 or Sputw3181_1872 or Sputw3181_1873 or Sputw3181_3753 or Sputw3181_3754 or Sputw3181_0527 or Sputw3181_0528 or MetaCyc_GCOY_542_MONOMER
   KEGG R00014

5. ATP:oxaloacetate carboxy-lyase (transphosphorylating;phosphoenolpyruvate-forming) (MNXR4383_i), EC 4.1.1.49
   CO(2) + ADP + phosphoenolpyruvate <=> ATP + oxaloacetate  (intracellular)
   Genes: Sputw3181_3708 or Sputw3181_3861 or MetaCyc_GCOY_3819_MONOMER
   KEGG R00341

6. (S)-malate:NAD+ oxidoreductase (MNXR3464_i), EC 1.1.1.299, 1.1.1.37, 1.1.1.38
   H(+) + NADH(2-) + oxaloacetate <=> NAD(+) + (S)-malate  (intracellular)
   Genes: Sputw3181_0722 or MetaCyc_GCOY_742_MONOMER
   KEGG R00342

7. (S)-malate hydro-lyase (fumarate-forming) (MNXR2338_i), EC 4.2.1.2
   H2O + fumarate(2-) <=> (S)-malate  (intracellular)
   Genes: Sputw3181_0198 or Sputw3181_2218 or Sputw3181_3574 or MetaCyc_GCOY_3678_MONOMER
   KEGG R01082

8. (S)-malate:NAD+ oxidoreductase (decarboxylating) (MNXR3470_i), EC 1.1.1.38, 1.1.1.39, 1.1.1.40, 4.1.1.3
   NAD(+) + (S)-malate <=> NADH(2-) + CO(2) + pyruvate  (intracellular)
   Genes: Sputw3181_3391 or Sputw3181_3618 or MetaCyc_GCOY_3495_MONOMER
   KEGG R00214

9. phosphate:oxaloacetate carboxy-lyase (adding phosphate;phosphoenolpyruvate-forming) (MNXR4381_i), EC 4.1.1.31
   H(+) + oxaloacetate + phosphate <=> CO(2) + H2O + phosphoenolpyruvate  (intracellular)
   Genes: Sputw3181_3861 or Sputw3181_3708
   KEGG R00345

10. oxaloacetate carboxy-lyase (pyruvate-forming) (MNXR3932_i), EC 1.1.1.38, 1.1.1.40, 4.1.1.-, 4.1.1.3
   H(+) + oxaloacetate <=> CO(2) + pyruvate  (intracellular)
   Genes: Sputw3181_3134 or Sputw3181_3135 or Sputw3181_3136 or MetaCyc_GCOY_3232_MONOMER or MetaCyc_GCOY_3233_MONOMER
   KEGG R00217, R00219

11. (S)-Malate:NADP+ oxidoreductase(oxaloacetate-decarboxylating) (MNXR3471_i), EC 1.1.1.38, 1.1.1.39, 1.1.1.40, 4.1.1.3
   CO(2) + pyruvate + NADPH <=> NADP(+) + (S)-malate  (intracellular)
   Genes: Sputw3181_3618 or MetaCyc_GCOY_3495_MONOMER or MetaCyc_GCOY_3722_MONOMER
   KEGG R00216

12. acetyl-CoA:glyoxylate C-acetyltransferase (thioester-hydrolysing, carboxymethyl-forming) (MNXR3388_i), EC 2.3.3.9, 4.1.3.2
   H2O + acetyl-CoA(4-) + glyoxylate <=> H(+) + CoA + (S)-malate  (intracellular)
   Genes: Sputw3181_0086 or Sputw3181_2866 or MetaCyc_GCOY_89_MONOMER or MetaCyc_GCOY_2963_MONOMER
   KEGG R00472

13. (S)-malate:NADP+ oxidoreductase (MNXR3468_i), EC 1.1.1.299, 1.1.1.82
   H(+) + oxaloacetate + NADPH <=> NADP(+) + (S)-malate  (intracellular)
   Genes: Sputw3181_0722
   KEGG R00343

14. Acetaldehyde:NADP+ oxidoreductase (MNXR658_i), EC 1.2.1.3, 1.2.1.4, 1.2.1.5
   H2O + NADP(+) + acetaldehyde <=> 2 H(+) + acetate + NADPH  (intracellular)
   Genes: Sputw3181_0214
   KEGG R00711

15. Acetaldehyde:NAD+ oxidoreductase (MNXR657_i), EC 1.17.1.4, 1.2.1.18, 1.2.1.19, 1.2.1.21, 1.2.1.22, 1.2.1.24, 1.2.1.28, 1.2.1.3, 1.2.1.31, 1.2.1.32, 1.2.1.36, 1.2.1.39, 1.2.1.41, 1.2.1.46, 1.2.1.47, 1.2.1.48, 1.2.1.5, 1.2.1.69, 1.2.1.8, 1.5.1.12
   H2O + acetaldehyde + NAD(+) <=> 2 H(+) + NADH(2-) + acetate  (intracellular)
   Genes: Sputw3181_0214 or MetaCyc_GCOY_434_MONOMER or MetaCyc_GCOY_985_MONOMER or MetaCyc_GCOY_1016_MONOMER
   KEGG R00710

16. ATP:acetate phosphotransferase (MNXR390_i), EC 2.7.2.1, 2.7.2.15
   acetyl phosphate(2-) + ADP <=> acetate + ATP  (intracellular)
   Genes: Sputw3181_1628 or MetaCyc_GCOY_1685_MONOMER
   KEGG R00315

17. ATP:acetate adenylyltransferase (MNXR56306_i), EC 6.2.1.1
   H(+) + acetate + ATP <=> diphosphate(3-) + acetyl AMP  (intracellular)
   Genes: Sputw3181_1659
   KEGG R00316

18. acetyl adenylate:CoA acetyltransferase (MNXR56276_i), EC 6.2.1.1
   H(+) + AMP + acetyl-CoA(4-) <=> CoA + acetyl AMP  (intracellular)
   Genes: Sputw3181_1659
   KEGG R00236

19. diphosphate:acetate phosphotransferase (MNXR8294_i), EC 2.7.2.12
   acetyl phosphate(2-) + phosphate <=> diphosphate(3-) + acetate  (intracellular)
   Genes: Sputw3181_1628
   KEGG R00320

20. Acetyl phosphate phosphohydrolase (MNXR461_i), EC 3.6.1.7
   H2O + acetyl phosphate(2-) <=> H(+) + acetate + phosphate  (intracellular)
   Genes: Sputw3181_1851
   KEGG R00317

21. Acetate:CoA ligase (ADP-forming) (MNXR9724_i), EC 6.2.1.13
   CoA + acetate + ATP <=> acetyl-CoA(4-) + ADP + phosphate  (intracellular)
   Genes: Sputw3181_1659 or MetaCyc_GCOY_1721_MONOMER
   KEGG R00229

22. acetyl-CoA:3-methyl-2-oxobutanoate C-acetyltransferase (thioester-hydrolysing, carboxymethyl-forming) (MNXR3135_i), EC 2.3.3.13, 4.1.3.12
   H2O + acetyl-CoA(4-) + 3-methyl-2-oxobutanoate <=> H(+) + CoA + (2S)-2-isopropylmalate(2-)  (intracellular)
   Genes: Sputw3181_0374 or MetaCyc_GCOY_385_MONOMER
   KEGG R01213

23. acetaldehyde:NAD+ oxidoreductase (CoA-acetylating) (MNXR353_i), EC 1.2.1.10
   H(+) + NADH(2-) + acetyl-CoA(4-) <=> CoA + acetaldehyde + NAD(+)  (intracellular)
   Genes: Sputw3181_2214 or MetaCyc_GCOY_434_MONOMER or MetaCyc_GCOY_985_MONOMER or MetaCyc_GCOY_1016_MONOMER
   KEGG R00228

24. enzyme N6-(dihydrolipoyl)lysine:NAD+ oxidoreductase (MNXR60456_i), EC 1.8.1.4
   H(+) + NADH(2-) + Enzyme N6-(lipoyl)lysine <=> dihydrolipoylprotein + NAD(+)  (intracellular)
   Genes: Sputw3181_0528 or Sputw3181_1739 or Sputw3181_1740 or Sputw3181_2121 or Sputw3181_2122 or Sputw3181_2123 or Sputw3181_0526 or Sputw3181_0527
   KEGG R07618

25. (R)-Lactate:NAD+ oxidoreductase (MNXR3212_i), EC 1.1.1.28
   H(+) + NADH(2-) + pyruvate <=> (R)-lactate + NAD(+)  (intracellular)
   Genes: Sputw3181_3268 or MetaCyc_GCOY_3372_MONOMER
   KEGG R00704

26. (R)-S-Lactoylglutathione hydrolase (MNXR2772_i), EC 3.1.2.6
   H(+) + (R)-lactate + glutathione <=> (R)-S-lactoylglutathionate(1-) + H2O  (intracellular)
   Genes: Sputw3181_2249 or MetaCyc_GCOY_2327_MONOMER
   KEGG R01736

27. (R)-S-Lactoylglutathione methylglyoxal-lyase (isomerizing) (MNXR3231_i), EC 4.4.1.5
   methylglyoxal + glutathione <=> (R)-S-lactoylglutathionate(1-)  (intracellular)
   Genes: Sputw3181_1911 or MetaCyc_GCOY_1974_MONOMER
   KEGG R02530

28. (S)-Lactate:NAD+ oxidoreductase (MNXR3215_i), EC 1.1.1.27
   H(+) + NADH(2-) + pyruvate <=> (S)-lactate + NAD(+)  (intracellular)
   Genes: MetaCyc_GCOY_742_MONOMER
   KEGG R00703

29. acetyl-CoA:phosphate acetyltransferase (MNXR4502_i), EC 2.3.1.8
   CoA + acetyl phosphate(2-) <=> acetyl-CoA(4-) + phosphate  (intracellular)
   Genes: Sputw3181_1627 or MetaCyc_GCOY_1684_MONOMER
   KEGG R00230

30. Acetyl-CoA:formate C-acetyltransferase (MNXR4175_i), EC 1.97.1.4, 2.3.1.54
   CoA + pyruvate <=> acetyl-CoA(4-) + formate  (intracellular)
   Genes: Sputw3181_0427 or Sputw3181_1631 or Sputw3181_0526 or Sputw3181_0527 or Sputw3181_0528 or MetaCyc_GCOY_443_MONOMER or MetaCyc_GCOY_1688_MONOMER
   KEGG R00212

31. pyruvate:ferredoxin 2-oxidoreductase (CoA-acetylating) (MNXR56605_i), EC 1.2.7.-, 1.2.7.1
   H(+) + CO(2) + reduced ferredoxin + acetyl-CoA(4-) <=> CoA + oxidized ferredoxin + pyruvate  (intracellular)
   Genes: Sputw3181_0427 or Sputw3181_0526 or Sputw3181_0527 or Sputw3181_0528 or Sputw3181_1631
   KEGG R01196

32. ATP:pyruvate 2-O-phosphotransferase (MNXR4545_i), EC 2.7.1.40
   pyruvate + ATP <=> H(+) + ADP + phosphoenolpyruvate  (intracellular)
   Genes: Sputw3181_2144 or Sputw3181_1870 or Sputw3181_1765 or MetaCyc_GCOY_2212_MONOMER
   KEGG R00200

33. ATP:pyruvate,water phosphotransferase (MNXR4414_i), EC 2.7.9.2
   H2O + pyruvate + ATP <=> 2 H(+) + AMP + phosphoenolpyruvate + phosphate  (intracellular)
   Genes: Sputw3181_1765 or Sputw3181_2144 or MetaCyc_GCOY_1828_MONOMER
   KEGG R00199

34. NTP:pyruvate O2-phosphotransferase (MNXR15015_i), EC 2.7.1.40
   pyruvate + ribonucleoside triphosphate <=> ribonucleoside diphosphate + phosphoenolpyruvate  (intracellular)
   Genes: Sputw3181_2144 or Sputw3181_1765
   KEGG R02320

35. GTP:oxaloacetate carboxy-lyase (adding GTP;phosphoenolpyruvate-forming) (MNXR55831_i), EC 4.1.1.32
   H(+) + oxaloacetate + GTP <=> CO(2) + GDP(2-) + phosphoenolpyruvate  (intracellular)
   Genes: Sputw3181_3708 or Sputw3181_3861
   KEGG R00431

36. ITP:oxaloacetate carboxy-lyase (adding ITP; phosphoenolpyruvate-forming) (MNXR57656_i), EC 4.1.1.32, 4.1.1.49
   H(+) + CO(2) + phosphoenolpyruvate + IDP <=> ITP(3-) + oxaloacetate  (intracellular)
   Genes: Sputw3181_3708 or Sputw3181_3861
   KEGG R00726

37. Pyruvate:carbon-dioxide ligase (ADP-forming) (MNXR4112_i), EC 6.4.1.1
   pyruvate + ATP + bicarbonate <=> H(+) + oxaloacetate + ADP + phosphate  (intracellular)
   Genes: Sputw3181_3134 or Sputw3181_3135 or Sputw3181_3136
   KEGG R00344

38. Acetyl-CoA hydrolase (MNXR429_i), EC 3.1.2.1
   H2O + acetyl-CoA(4-) <=> H(+) + CoA + acetate  (intracellular)
   Genes: MetaCyc_GCOY_2775_MONOMER
   KEGG R00227

39. Succinate:ubiquinone oxidoreductase (MNXR35686_i), EC 1.3.5.1
   succinate(2-) + Ubiquinone <=> Ubiquinol + fumarate(2-)  (intracellular)
   Genes: Sputw3181_0118 or Sputw3181_0201 or Sputw3181_0202 or Sputw3181_0203 or Sputw3181_0204 or Sputw3181_0498 or Sputw3181_0499 or Sputw3181_0500 or Sputw3181_0501 or Sputw3181_1735 or Sputw3181_1736 or Sputw3181_1737 or Sputw3181_1738 or Sputw3181_3267
   KEGG R02164